# Cardiolipin Biosynthesis CL(13:0/a-17:0/23:0/24:0) (SMP0271211)

Organism: Mus musculus
Category: Metabolite Pathway / Metabolic

## Summary
Cardiolipin (CL) is an important component of the inner mitochondrial membrane where it constitutes about 20% of the total lipid composition. It is essential for the optimal function of numerous enzymes that are involved in mitochondrial energy metabolism (Wikipedia). Cardiolipin biosynthesis occurs mainly in the mitochondria, but there also exists an alternative synthesis route for CDP-diacylglycerol that takes place in the endoplasmic reticulum. This second route may supplement this pathway. All membrane-localized enzymes are coloured dark green in the image. First, dihydroxyacetone phosphate (or glycerone phosphate) from glycolysis is used by the cytosolic enzyme glycerol-3-phosphate dehydrogenase [NAD(+)] to synthesize sn-glycerol 3-phosphate. Second, the mitochondrial outer membrane enzyme glycerol-3-phosphate acyltransferase esterifies an acyl-group to the sn-1 position of sn-glycerol 3-phosphate to form 1-acyl-sn-glycerol 3-phosphate (lysophosphatidic acid or LPA). Third, the enzyme 1-acyl-sn-glycerol-3-phosphate acyltransferase converts LPA into phosphatidic acid (PA or 1,2-diacyl-sn-glycerol 3-phosphate) by esterifying an acyl-group to the sn-2 position of the glycerol backbone. PA is then transferred to the inner mitochondrial membrane to continue cardiolipin synthesis. Fourth, magnesium-dependent phosphatidate cytidylyltransferase catalyzes the conversion of PA into CDP-diacylglycerol. Fifth, CDP-diacylglycerol--glycerol-3-phosphate 3-phosphatidyltransferase synthesizes phosphatidylglycerophosphate (PGP). Sixth, phosphatidylglycerophosphatase and protein-tyrosine phosphatase dephosphorylates PGP to form phosphatidylglycerol (PG). Last, cardiolipin synthase catalyzes the synthesis of cardiolipin by transferring a phosphatidyl group from a second CDP-diacylglycerol to PG. It requires a divalent metal cation cofactor.

## Reactions among these elements
1. Dihydroxyacetone phosphate + NADH => Glycerol 3-phosphate + NAD; catalyst: Glycerol-3-phosphate dehydrogenase [NAD(+)], cytoplasmic (Gpd1)

## Proteins
Glycerol-3-phosphate dehydrogenase [NAD(+)], cytoplasmic (Gpd1, P13707); Glycerol-3-phosphate dehydrogenase [NAD(+)], cytoplasmic (Gpd1, Q5DTS5); 1-Acyl-sn-glycerol-3-phosphate acyltransferase epsilon (Agpat5, Q9D1E8); 1-acyl-sn-glycerol-3-phosphate acyltransferase epsilon (Agpat5, Q8CGN6); Phosphatidate cytidylyltransferase 2 (Cds2, Q99L43); Phosphatidate cytidylyltransferase 2 (Cds2, Q6NSU1); CDP-diacylglycerol--glycerol-3-phosphate 3-phosphatidyltransferase, mitochondrial (Pgs1, Q8BHF7); CDP-diacylglycerol--glycerol-3-phosphate 3-phosphatidyltransferase, mitochondrial (Pgs1, Q8R4R7); Phosphatidylglycerophosphatase and protein-tyrosine phosphatase 1 (Ptpmt1, Q66GT5); Phosphatidylglycerophosphatase and protein-tyrosine phosphatase 1 (Ptpmt1, Q9D622); Glycerol-3-phosphate acyltransferase

## Genes in the diagram
Gpam

## Metabolites
Anteisoheptadecanoyl-CoA; Coenzyme A; Cytidine monophosphate; Cytidine triphosphate; Dihydroxyacetone phosphate; Glycerol 3-phosphate; Hydrogen Ion; NAD; NADH; PG(16:0/16:0); Phosphate; Pyrophosphate; Tridecanoyl-CoA; Water

## References
PMID 3027100, PMID 3755721, PMID 3015943, PMID 1721057, PMID 16682971, PMID 16141072